One subsystem of Helicobacter pylori 26695 SEED model (ModelSEED/ProjectNotebooks), a genome-scale metabolic model of Helicobacter pylori 26695: 3 reactions and 2 genes.

reaction | equation | compartment | EC | gene rule | PMID
UTP:alpha-D-glucose-1-phosphate uridylyltransferase | UTP + Glucose-1-phosphate <=> PPi + UDP-glucose | cytosol | 2.7.7.9 | peg.638 | -
ATP:D-glucose 6-phosphotransferase | ATP + beta-D-Glucose <=> ADP + beta-D-Glucose 6-phosphate | cytosol | 2.7.1.1 | peg.1090 | -
ATP:D-glucose 6-phosphotransferase | ATP + D-Glucose <=> ADP + D-glucose-6-phosphate | cytosol | 2.7.1.1 | peg.1090 | -

Genes: peg.638, peg.1090

Subsystem: Sucrose Metabolism